One subsystem of Gut microbiome atlas model msp_0427, a genome-scale metabolic model of [Eubacterium] sp. CAG:786 (metagenomic species pangenome msp_0427): 18 reactions.
The model file names no subsystems; reactions are grouped by the subsystem or pathway that their identifiers have in BiGG, VMH, KEGG or MetaCyc, so a group may be only a fragment of its pathway.

1. L-Serine hydro-lyase (adding indoleglycerol-phosphate), EC 4.2.1.20
   L-Serine + indol => H2O + L-Tryptophan  (cytosol)

2. L-Arogenate hydro-lyase (decarboxylating), EC 4.2.1.51, 4.2.1.91
   H+ + Pretyrosine => H2O + CO2 + L-Phenylalanine  (cytosol)

3. Phosphoenolpyruvate:D-erythrose-4-phosphate, EC 2.5.1.54, 4.1.2.15
   H2O + Phosphoenolpyruvate + D-Erythrose4-phosphate => Phosphate + H+ + DAHP  (cytosol)

4. 2-Dehydro-3-deoxy-D-arabino-heptonate 7-phosphate phosphate-lyase, EC 4.2.3.4, 4.6.1.3
   DAHP => Phosphate + H+ + 5-Dehydroquinate  (cytosol)

5. 3-Dehydroquinate hydro-lyase, EC 4.2.1.10
   5-Dehydroquinate => H2O + 3-Dehydroshikimate  (cytosol)

6. Shikimate:NADP+ 5-oxidoreductase, EC 1.1.1.25, 1.1.1.282
   NADP + Shikimate <=> NADPH + H+ + 3-Dehydroshikimate  (cytosol)

7. (1S,2R)-1-C-(indol-3-yl)glycerol 3-phosphate, EC 4.1.2.8, 4.2.1.20
   Glyceraldehyde3-phosphate + indol => Indoleglycerol phosphate  (cytosol)

8. ATP:shikimate 3-phosphotransferase, EC 2.7.1.71
   ATP + Shikimate => ADP + 3-phosphoshikimate  (cytosol)

9. Phosphoenolpyruvate:3-phosphoshikimate, EC 2.5.1.19
   Phosphoenolpyruvate + 3-phosphoshikimate <=> Phosphate + H+ + 5-O--1-Carboxyvinyl-3-phosphoshikimate  (cytosol)

10. 5-O-(1-Carboxyvinyl)-3-phosphoshikimate phosphate-lyase, EC 4.2.3.5
   5-O--1-Carboxyvinyl-3-phosphoshikimate => Phosphate + H+ + Chorismate  (cytosol)

11. Chorismate pyruvate-lyase (amino-accepting), EC 4.1.3.27
   NH3 + Chorismate => H2O + Pyruvate + H+ + Anthranilate  (cytosol)

12. N-(5-Phospho-D-ribosyl)anthranilate:pyrophosphate, EC 2.4.2.18
   Anthranilate + PRPP => PPi + N-5-phosphoribosyl-anthranilate  (cytosol)

13. N-(5-Phospho-beta-D-ribosyl)anthranilate ketol-isomerase, EC 5.3.1.24
   N-5-phosphoribosyl-anthranilate <=> 1-(2-carboxyphenylamino)-1-deoxyribulose 5-phosphate  (cytosol)

14. 1-(2-Carboxyphenylamino)-1-deoxy-D-ribulose-5-phosphate, EC 4.1.1.48
   H+ + 1-(2-carboxyphenylamino)-1-deoxyribulose 5-phosphate => H2O + CO2 + Indoleglycerol phosphate  (cytosol)

15. Chorismate pyruvate-lyase (amino-accepting), EC 4.1.3.27
   L-Glutamine + Chorismate => Pyruvate + L-Glutamate + H+ + Anthranilate  (cytosol)

16. Chorismate pyruvatemutase, EC 5.4.99.5
   Chorismate => Prephenate  (cytosol)

17. Prephenate hydro-lyase (decarboxylating), EC 4.2.1.51, 4.2.1.91
   H+ + Prephenate => H2O + CO2 + Phenylpyruvate  (cytosol)

18. Prephenate:NAD+ oxidoreductase(decarboxylating), EC 1.3.1.12, 1.3.1.43, 1.3.1.52
   NAD + Prephenate => NADH + CO2 + p-hydroxyphenylpyruvate  (cytosol)

Subsystem: Phenylalanine, tyrosine and tryptophan biosynthesis